Reactions with no subsystem in Pantoea dispersa
Subsystem of Pantoea.dispersa_11_model (LanCong07/maize), a genome-scale metabolic model of Pantoea dispersa. It holds 72 reactions.

1. L-alanine-D-glutamate-meso-2,6-diaminoheptanedioate-D-alanine exchange
   L-alanine-D-glutamate-meso-2,6-diaminoheptanedioate-D-alanine ⇌  (extracellular space)

2. L-alanine-D-glutamate-meso-2,6-diaminoheptanedioate exchange
   L-alanine-D-glutamate-meso-2,6-diaminoheptanedioate ⇌  (extracellular space)

3. R  3 Hydroxy 4Z decenic acid exchange
   3 Hydroxy 4Z decenic acid ⇌  (extracellular space)

4. R  3 hydroxydecanoic acid exchange
   3 hydroxydecanoic acid ⇌  (extracellular space)

5. Acetate exchange
   Acetate ⇌  (extracellular space)

6. N-Acetyl-D-mannosamine exchange
   N-Acetyl-D-mannosamine ⇌  (extracellular space)

7. 2-Oxoglutarate exchange
   2-Oxoglutarate ⇌  (extracellular space)

8. D-Alanyl-D-alanine exchange
   D-Alanyl-D-alanine ⇌  (extracellular space)

9. AMP exchange
   AMP ⇌  (extracellular space)

10. N-Acetyl-D-glucosamine(anhydrous)N-Acetylmuramic acid exchange
   N-Acetyl-D-glucosamine(anhydrous)N-Acetylmuramic acid ⇌  (extracellular space)

11. L Arginine phosphate exchange
   L Arginine phosphate ⇌  (extracellular space)

12. L-Asparagine exchange
   L-Asparagine ⇌  (extracellular space)

13. L-Aspartate exchange
   L-Aspartate ⇌  (extracellular space)

14. Benzoate exchange
   Benzoate ⇌  (extracellular space)

15. Calcium exchange, EC 3.6.3.8
   Calcium ⇌  (extracellular space)

16. L-Citrulline exchange
   L-Citrulline ⇌  (extracellular space)

17. Chloride exchange
   Chloride ⇌  (extracellular space)

18. CMP exchange
   CMP ⇌  (extracellular space)

19. CO2 exchange
   CO2 ⇌  (extracellular space)

20. EX coa LPAREN e RPAREN
   CoA ⇌  (extracellular space)

21. Co2+ exchange
   Co2+ ⇌  (extracellular space)

22. Cu2+ exchange
   Copper ⇌  (extracellular space)

23. L-Cysteine exchange
   L-Cysteine ⇌  (extracellular space)

24. L Cystine exchange
   L-Cystathionine ⇌  (extracellular space)

25. Dihydroxyacetone exchange
   Dihydroxyacetone ⇌  (extracellular space)

26. DTMP exchange
   DTMP ⇌  (extracellular space)

27. D-fructose 6-phosphate exchange
   D-Fructose 6-phosphate ⇌  (extracellular space)

28. Fe2+ exchange
   Fe2+ ⇌  (extracellular space)

29. Fe3+ exchange
   Iron (Fe3+) ⇌  (extracellular space)

30. Ferrypyoverdine  P putida KT2440 specific  exchange
   Ferrypyoverdine P putida KT2440 specific ⇌  (extracellular space)

31. EX fol LPAREN e RPAREN
   Folate ⇌  (extracellular space)

32. L-Glutamate exchange
   L-Glutamate ⇌  (extracellular space)

33. EX_glyglygln_e
   Glycine-glycine-glutamine tripeptide ⇌  (extracellular space)

34. GMP exchange
   GMP ⇌  (extracellular space)

35. H2O exchange
   H2O ⇌  (extracellular space)

36. H+ exchange
   H+ ⇌  (extracellular space)

37. L-Isoleucine exchange
   L-Isoleucine ⇌  (extracellular space)

38. Indole exchange
   Indole ⇌  (extracellular space)

39. K+ exchange
   Potassium ⇌  (extracellular space)

40. L-Leucine exchange
   L-Leucine ⇌  (extracellular space)

41. L-Lysine exchange
   L-Lysine ⇌  (extracellular space)

42. L-Methionine exchange
   L-Methionine ⇌  (extracellular space)

43. EX_mevR_e
   (R)-mevalonate ⇌  (extracellular space)

44. Mg exchange
   Magnesium ⇌  (extracellular space)

45. Mn2+ exchange
   Manganese ⇌  (extracellular space)

46. NMN exchange
   NMN ⇌  (extracellular space)

47. Nitrite exchange
   Nitrite ⇌  (extracellular space)

48. O2 exchange
   O2 ⇌  (extracellular space)

49. Octadecenoate (n-C18:1) exchange
   Octadecenoate (n-C18:1) ⇌  (extracellular space)

50. Ornithine exchange
   L Ornithine ⇌  (extracellular space)

51. Phosphoenolpyruvate exchange
   Phosphoenolpyruvate ⇌  (extracellular space)

52. L-Phenylalanine exchange
   L-Phenylalanine ⇌  (extracellular space)

53. Phosphate exchange
   Phosphate ⇌  (extracellular space)

54. (R)-Pantothenate exchange
   (R)-Pantothenate ⇌  (extracellular space)

55. L-Proline exchange
   L-Proline ⇌  (extracellular space)

56. EX_prohisglu_e
   Proline-histidine-glutamine tripeptide ⇌  (extracellular space)

57. Pyoverdine  P putida specific  exchange
   Pyoverdine P putida specific ⇌  (extracellular space)

58. Riboflavin exchange
   Riboflavin C17H20N4O6 ⇌  (extracellular space)

59. L-Serine exchange
   L-Serine ⇌  (extracellular space)

60. Sulfate exchange
   Sulfate ⇌  (extracellular space)

61. Succinate exchange
   Succinate ⇌  (extracellular space)

62. EX_tagur_e
   D-Tagaturonate ⇌  (extracellular space)

63. Thiamin exchange
   Thiamin ⇌  (extracellular space)

64. L-Threonine exchange
   L-Threonine ⇌  (extracellular space)

65. L-Tryptophan exchange
   L-Tryptophan ⇌  (extracellular space)

66. L-Tyrosine exchange
   L-Tyrosine ⇌  (extracellular space)

67. EX_uaccg_e
   UDP-N-acetyl-3-O-(1-carboxyvinyl)-D-glucosamine ⇌  (extracellular space)

68. Undecaprenyl phosphate exchange
   Undecaprenyl phosphate ⇌  (extracellular space)

69. UMP exchange
   UMP ⇌  (extracellular space)

70. L-Valine exchange
   L-Valine ⇌  (extracellular space)

71. Zinc exchange
   Zinc ⇌  (extracellular space)

72. Biomass reaction
   0.000223 10-Formyltetrahydrofolate + 0.513689 L-Alanine + 0.000223 S-Adenosyl-L-methionine + 0.295792 L-Arginine + 0.241055 L-Asparagine + 0.241055 L-Aspartate + 54.1248 ATP + 0.005205 Calcium + 0.005205 Chloride + 0.000576 CoA + 0.0001 Co2+ + 0.133508 CTP + 0.000709 Copper + 0.09158 L-Cysteine + 0.026166 DATP + 0.027017 DCTP + 0.027017 DGTP + 0.026166 DTTP + 0.000223 FAD + 0.006715 Fe2+ + 0.007808 Iron (Fe3+) + 0.26316 L-Glutamine + 0.26316 L-Glutamate + 0.612638 Glycine + 0.215096 GTP + 48.6015 H2O + 0.094738 L-Histidine + 0.290529 L-Isoleucine + 0.195193 Potassium + 0.450531 L-Leucine + 0.343161 L-Lysine + 0.153686 L-Methionine + 0.008675 Magnesium + 0.000223 5,10-Methylenetetrahydrofolate + 0.000691 Manganese + 0.0001 Menaquinol 8 + 0.001831 NAD+ + 0.000447 NADP+ + 0.185265 L-Phenylalanine + 0.221055 L-Proline + 0.000223 Pyridoxal 5'-phosphate + 0.000223 Riboflavin C17H20N4O6 + 0.215792 L-Serine + 0.004338 Sulfate + 0.000223 5,6,7,8-Tetrahydrofolate + 0.000223 Thiamine diphosphate + 0.253687 L-Threonine + 0.056843 L-Tryptophan + 0.137896 L-Tyrosine + 0.1 Undecaprenyl-diphospho-N-acetylmuramoyl-(N-acetylglucosamine)-L-ala-D-glu-meso-2,6-diaminopimeloyl-D-ala-D-ala + 0.144104 UTP + 0.423162 L-Valine + 0.000341 Zinc → 53.95 ADP + 53.95 H+ + 53.9457 Phosphate + 0.773903 Diphosphate  (cytosol)